# Biosynthesis of cofactors - Rhodococcus sp. RDE2
KEGG pathway rhrd01240
Organism: Rhodococcus sp. RDE2 (Prokaryotes > Bacteria > Actinomycetota > Rhodococcus)
Derived from the reference map by orthology, which does not show that the pathway is active here.
Only part of this genome's gene assignments is listed here.
Class: Pathway map

## Cobalamin biosynthesis, cobyrinate a,c-diamide => cobalamin (module M00122, complete in this genome)
1) Cob(II)yrinate a,c diamide => Adenosyl cobyrinate a,c diamide. 2 ATP + 2 Cob(II)yrinate a,c diamide + [Reduced NADPH---hemoprotein reductase] <=> 2 Triphosphate + 2 Adenosyl cobyrinate a,c diamide + [Oxidized NADPH---hemoprotein reductase] (R12184, EC 2.5.1.17). Catalysed by cob(I)alamin adenosyltransferase: RDE2_17270; cob(I)alamin adenosyltransferase: cobO (RDE2_39530).
2) Adenosyl cobyrinate a,c diamide => Adenosyl cobyrinate hexaamide. Adenosyl cobyrinate a,c diamide + 4 L-Glutamine + 4 ATP + 4 H2O <=> Adenosyl cobyrinate hexaamide + 4 L-Glutamate + 4 Orthophosphate + 4 ADP (R05225, EC 6.3.5.10). Catalysed by adenosylcobyric acid synthase: cobQ (RDE2_39610).
3) Adenosyl cobyrinate hexaamide => Adenosyl cobinamide. Reaction R07302.
4) Adenosyl cobinamide => Adenosyl cobinamide phosphate. Adenosyl cobinamide + ATP <=> Adenosyl cobinamide phosphate + ADP (R05221, EC 2.7.1.156). Catalysed by adenosylcobinamide kinase / adenosylcobinamide-phosphate guanylyltransferase: RDE2_38870. Alternatively: Adenosyl cobinamide + GTP <=> Adenosyl cobinamide phosphate + GDP (R06558, EC 2.7.1.156). Catalysed by adenosylcobinamide kinase / adenosylcobinamide-phosphate guanylyltransferase: RDE2_38870.
5) Adenosyl cobinamide phosphate => Adenosine-GDP-cobinamide. Adenosyl cobinamide phosphate + GTP <=> Adenosine-GDP-cobinamide + Diphosphate (R05222, EC 2.7.7.62). Catalysed by adenosylcobinamide kinase / adenosylcobinamide-phosphate guanylyltransferase: RDE2_38870.
6) New starting compound: Dimethylbenzimidazole => N1-(5-Phospho-alpha-D-ribosyl)-5,6-dimethylbenzimidazole. Nicotinate D-ribonucleotide + Dimethylbenzimidazole <=> Nicotinate + N1-(5-Phospho-alpha-D-ribosyl)-5,6-dimethylbenzimidazole + H+ (R04148, EC 2.4.2.21). Catalysed by nicotinate-nucleotide--dimethylbenzimidazole phosphoribosyltransferase: cobU (RDE2_30300).
7) N1-(5-Phospho-alpha-D-ribosyl)-5,6-dimethylbenzimidazole => alpha-Ribazole. N1-(5-Phospho-alpha-D-ribosyl)-5,6-dimethylbenzimidazole + H2O <=> alpha-Ribazole + Orthophosphate (R04594, EC 3.1.3.73). Catalysed by ribonuclease H / adenosylcobalamin/alpha-ribazole phosphatase: RDE2_30560.
8) Adenosine-GDP-cobinamide + alpha-Ribazole => Cobamide coenzyme. Cobamide coenzyme + GMP <=> Adenosine-GDP-cobinamide + alpha-Ribazole (R05223, EC 2.7.8.26). Catalysed by adenosylcobinamide-GDP ribazoletransferase: RDE2_30310.

## Pyrimidine ribonucleotide biosynthesis, UMP => UDP/UTP,CDP/CTP (module M00052, complete in this genome)
1) UMP <=> UDP. ATP + UMP <=> ADP + UDP (R00158, EC 2.7.4.22). Catalysed by uridylate kinase: pyrH (RDE2_19410).
2) UDP <=> UTP. ATP + UDP <=> ADP + UTP (R00156, EC 2.7.4.6). Catalysed by nucleoside-diphosphate kinase: ndk (RDE2_18630).
3) UTP => CTP. ATP + UTP + Ammonia <=> ADP + Orthophosphate + CTP (R00571, EC 6.3.4.2). Catalysed by CTP synthase: pyrG (RDE2_27430). Alternatively: ATP + UTP + L-Glutamine + H2O <=> ADP + Orthophosphate + CTP + L-Glutamate (R00573, EC 6.3.4.2). Catalysed by CTP synthase: pyrG.
4) CTP <=> CDP. ATP + CDP <=> ADP + CTP (R00570, EC 2.7.4.6). Catalysed by nucleoside-diphosphate kinase: ndk.

## Biotin biosynthesis, pimeloyl-ACP/CoA => biotin (module M00123, complete in this genome)
1) Pimeloyl-[acyl-carrier protein] => 8-Amino-7-oxononanoate. Pimeloyl-[acyl-carrier protein] + L-Alanine <=> 8-Amino-7-oxononanoate + Acyl-carrier protein + CO2 (R10124, EC 2.3.1.47). Catalysed by 8-amino-7-oxononanoate synthase: bioF (RDE2_29410).
2) New starting compound: Pimeloyl-CoA => 8-Amino-7-oxononanoate. Pimeloyl-CoA + L-Alanine <=> 8-Amino-7-oxononanoate + CoA + CO2 (R03210, EC 2.3.1.47). Catalysed by 8-amino-7-oxononanoate synthase: bioF.
3) 8-Amino-7-oxononanoate => 7,8-Diaminononanoate. S-Adenosyl-L-methionine + 8-Amino-7-oxononanoate <=> S-Adenosyl-4-methylthio-2-oxobutanoate + 7,8-Diaminononanoate (R03231, EC 2.6.1.62). Catalysed by adenosylmethionine---8-amino-7-oxononanoate aminotransferase: bioA (RDE2_29430).
4) 7,8-Diaminononanoate => Dethiobiotin. ATP + 7,8-Diaminononanoate + CO2 <=> ADP + Orthophosphate + Dethiobiotin (R03182, EC 6.3.3.3). Catalysed by dethiobiotin synthetase: bioD (RDE2_29400).
5) Dethiobiotin => Biotin. Dethiobiotin + Sulfur donor + 2 S-Adenosyl-L-methionine + 2 e- + 2 H+ <=> Biotin + 2 L-Methionine + 2 5'-Deoxyadenosine (R01078, EC 2.8.1.6). Catalysed by biotin synthase: bioB (RDE2_29270).

## Lipoic acid biosynthesis, plants and bacteria, octanoyl-ACP => dihydrolipoyl-E2/H (module M00881, complete in this genome)
1) Octanoyl-[acp] => [Lipoyl-carrier protein E2]-N6-octanoyl-L-lysine. Octanoyl-[acp] + Lipoyl-carrier protein E2 <=> [Lipoyl-carrier protein E2]-N6-octanoyl-L-lysine + Acyl-carrier protein (R12427, EC 2.3.1.181). Catalysed by lipoyl(octanoyl) transferase: lipB (RDE2_30360).
2) [Lipoyl-carrier protein E2]-N6-octanoyl-L-lysine => Enzyme N6-(dihydrolipoyl)lysine. [Lipoyl-carrier protein E2]-N6-octanoyl-L-lysine + [Fe-S] cluster scaffold protein carrying a [4Fe-4S]2+ cluster + 2 S-Adenosyl-L-methionine + 2 Reduced [2Fe-2S] ferredoxin + 8 H+ <=> Enzyme N6-(dihydrolipoyl)lysine + [Fe-S] cluster scaffold protein + 2 Hydrogen sulfide + 4 Fe2+ + 2 L-Methionine + 2 5'-Deoxyadenosine + 2 Oxidized [2Fe-2S] ferredoxin (R12423, EC 2.8.1.8). Catalysed by lipoyl synthase: lipA (RDE2_30370).
3) From the substrate of step 1: Octanoyl-[acp] => [Glycine cleavage system H]-N6-octanoyl-L-lysine. Octanoyl-[acp] + Glycine cleavage system H <=> [Glycine cleavage system H]-N6-octanoyl-L-lysine + Acyl-carrier protein (R12428, EC 2.3.1.181). Catalysed by lipoyl(octanoyl) transferase: lipB.
4) [Glycine cleavage system H]-N6-octanoyl-L-lysine => Dihydrolipoylprotein. [Glycine cleavage system H]-N6-octanoyl-L-lysine + [Fe-S] cluster scaffold protein carrying a [4Fe-4S]2+ cluster + 2 S-Adenosyl-L-methionine + 2 Reduced [2Fe-2S] ferredoxin + 8 H+ <=> Dihydrolipoylprotein + [Fe-S] cluster scaffold protein + 2 Hydrogen sulfide + 4 Fe2+ + 2 L-Methionine + 2 5'-Deoxyadenosine + 2 Oxidized [2Fe-2S] ferredoxin (R12424, EC 2.8.1.8). Catalysed by lipoyl synthase: lipA.

## Adenine ribonucleotide biosynthesis, IMP => ADP,ATP (module M00049, complete in this genome)
1) IMP => N6-(1,2-Dicarboxyethyl)-AMP. GTP + IMP + L-Aspartate <=> GDP + Orthophosphate + N6-(1,2-Dicarboxyethyl)-AMP (R01135, EC 6.3.4.4). Catalysed by adenylosuccinate synthase: purA (RDE2_39040).
2) N6-(1,2-Dicarboxyethyl)-AMP => AMP. N6-(1,2-Dicarboxyethyl)-AMP <=> Fumarate + AMP (R01083, EC 4.3.2.2). Catalysed by adenylosuccinate lyase: purB (RDE2_06410).
3) AMP => ADP. Reaction R00127 or R00333.
4) ADP => ATP. ATP + NDP <=> ADP + Nucleoside triphosphate (R00331, EC 2.7.4.6). Catalysed by nucleoside-diphosphate kinase: ndk.

## Cobalamin biosynthesis, aerobic, uroporphyrinogen III => precorrin 2 => cobyrinate a,c-diamide (module M00925, partly present)
1) Uroporphyrinogen III => Precorrin 2. 2 S-Adenosyl-L-methionine + Uroporphyrinogen III <=> 2 S-Adenosyl-L-homocysteine + Precorrin 2 (R03194, EC 2.1.1.107). Catalysed by uroporphyrin-III C-methyltransferase / precorrin-2 dehydrogenase / sirohydrochlorin ferrochelatase: cobA (RDE2_19660); uroporphyrinogen III methyltransferase / synthase: RDE2_36950.
2) Precorrin 2 => Precorrin 3A. S-Adenosyl-L-methionine + Precorrin 2 <=> S-Adenosyl-L-homocysteine + Precorrin 3A + H+ (R03948, EC 2.1.1.130). Catalysed by precorrin-2 C20-methyltransferase / precorrin-3B C17-methyltransferase: cobI (RDE2_39470).
3) Precorrin 3A => Precorrin 3B. Precorrin 3A + Oxygen + NADH + H+ <=> Precorrin 3B + NAD+ + H2O (R05217, EC 1.14.13.83). Catalysed by precorrin-3B synthase: cobG_1 (RDE2_26430), cobG_2 (RDE2_39450).
4) Precorrin 3B => Precorrin 4. S-Adenosyl-L-methionine + Precorrin 3B <=> S-Adenosyl-L-homocysteine + Precorrin 4 (R05180, EC 2.1.1.131). Catalysed by precorrin-2 C20-methyltransferase / precorrin-3B C17-methyltransferase: cobI.
5) Precorrin 4 => Precorrin 5. S-Adenosyl-L-methionine + Precorrin 4 <=> S-Adenosyl-L-homocysteine + Precorrin 5 (R05181, EC 2.1.1.133). Catalysed by precorrin-4/cobalt-precorrin-4 C11-methyltransferase: cobM (RDE2_39500).
6) Precorrin 5 => Precorrin 6X. Precorrin 6X + Acetate + S-Adenosyl-L-homocysteine <=> Precorrin 5 + S-Adenosyl-L-methionine + H2O (R05219, EC 2.1.1.152). Catalysed by precorrin-6A synthase: cobF (RDE2_39430).
7) Precorrin 6X => Precorrin 6Y. Precorrin 6Y + NADP+ <=> Precorrin 6X + NADPH + H+ (R05150, EC 1.3.1.54). Catalysed by precorrin-6A/cobalt-precorrin-6A reductase: cobK (RDE2_39600).
8) Precorrin 6Y => Precorrin 8X. 2 S-Adenosyl-L-methionine + Precorrin 6Y <=> 2 S-Adenosyl-L-homocysteine + Precorrin 8X + CO2 (R05149, EC 2.1.1.132). Catalysed by precorrin-6B C5,15-methyltransferase / cobalt-precorrin-6B C5,C15-methyltransferase: cobL (RDE2_39510).
9) Precorrin 8X <=> Hydrogenobyrinate (R05177, EC 5.4.99.61). Catalysed by precorrin-8X/cobalt-precorrin-8 methylmutase: cobH (RDE2_39460).
10) Hydrogenobyrinate => Hydrogenobyrinate a,c diamide. Hydrogenobyrinate + 2 L-Glutamine + 2 ATP + 2 H2O <=> Hydrogenobyrinate a,c diamide + 2 Orthophosphate + 2 L-Glutamate + 2 ADP (R05224, EC 6.3.5.9). Catalysed by cobyrinic acid a,c-diamide synthase: RDE2_39540.
11) Hydrogenobyrinate a,c diamide => Cob(II)yrinate a,c diamide. Reaction R05227.

## Heme biosynthesis, plants and bacteria, glutamate => heme (module M00121, partly present)
1) L-Glutamate => L-Glutamyl-tRNA(Glu). tRNA(Glu) + L-Glutamate + ATP <=> L-Glutamyl-tRNA(Glu) + Diphosphate + AMP (R05578, EC 6.1.1.17). Catalysed by glutamyl-tRNA synthetase: gluQ (RDE2_02820), gltX (RDE2_31610).
2) L-Glutamyl-tRNA(Glu) => (S)-4-Amino-5-oxopentanoate. L-Glutamyl-tRNA(Glu) + NADPH + H+ <=> (S)-4-Amino-5-oxopentanoate + tRNA(Glu) + NADP+ (R04109, EC 1.2.1.70). Catalysed by glutamyl-tRNA reductase: hemA (RDE2_36970).
3) (S)-4-Amino-5-oxopentanoate => 5-Aminolevulinate. Reaction R02272.
4) 5-Aminolevulinate => Porphobilinogen. 2 5-Aminolevulinate <=> Porphobilinogen + 2 H2O (R00036, EC 4.2.1.24). Catalysed by porphobilinogen synthase: hemB (RDE2_36940).
5) Porphobilinogen => Hydroxymethylbilane. 4 Porphobilinogen + H2O <=> Hydroxymethylbilane + 4 Ammonia (R00084, EC 2.5.1.61). Catalysed by hydroxymethylbilane synthase: hemC (RDE2_36960).
6) Hydroxymethylbilane => Uroporphyrinogen III. Hydroxymethylbilane <=> Uroporphyrinogen III + H2O (R03165, EC 4.2.1.75). Catalysed by uroporphyrinogen-III synthase: RDE2_33040; uroporphyrinogen III methyltransferase / synthase: RDE2_36950.
7) Uroporphyrinogen III => Coproporphyrinogen III. Uroporphyrinogen III <=> Coproporphyrinogen III + 4 CO2 (R03197, EC 4.1.1.37). Catalysed by uroporphyrinogen decarboxylase: hemE (RDE2_21000).
8) Coproporphyrinogen III => Protoporphyrinogen IX. Reaction R03220 or R06895.
9) Protoporphyrinogen IX => Protoporphyrin. Protoporphyrinogen IX + 3 Oxygen <=> Protoporphyrin + 3 Hydrogen peroxide (R03222, EC 1.3.3.4). Catalysed by protoporphyrinogen/coproporphyrinogen III oxidase: hemY (RDE2_21010). Alternatively: Protoporphyrinogen IX + 3 Quinone <=> Protoporphyrin + 3 Hydroquinone (R09489, EC 1.3.5.3). Catalysed by menaquinone-dependent protoporphyrinogen oxidase: hemG (RDE2_08450), RDE2_28270.
10) Protoporphyrin => Heme. Protoporphyrin + Fe2+ <=> Heme + 2 H+ (R00310, EC 4.98.1.1). Catalysed by protoporphyrin/coproporphyrin ferrochelatase: hemH (RDE2_22540).

## Siroheme biosynthesis, glutamyl-tRNA => siroheme (module M00846, partly present)
1) L-Glutamyl-tRNA(Glu) => (S)-4-Amino-5-oxopentanoate. Reaction R04109 (hemA), as in step 2 of module M00121.
2) (S)-4-Amino-5-oxopentanoate => 5-Aminolevulinate. Reaction R02272.
3) 5-Aminolevulinate => Porphobilinogen. Reaction R00036 (hemB), as in step 4 of module M00121.
4) Porphobilinogen => Hydroxymethylbilane. Reaction R00084 (hemC), as in step 5 of module M00121.
5) Hydroxymethylbilane => Uroporphyrinogen III. Reaction R03165 (RDE2_33040, RDE2_36950), as in step 6 of module M00121.
6) Uroporphyrinogen III => Precorrin 2. Reaction R03194 (cobA, RDE2_36950), as in step 1 of module M00925.
7) Precorrin 2 => Sirohydrochlorin. Precorrin 2 + NAD+ <=> Sirohydrochlorin + NADH + H+ (R03947, EC 1.3.1.76). Catalysed by uroporphyrin-III C-methyltransferase / precorrin-2 dehydrogenase / sirohydrochlorin ferrochelatase: cobA.
8) Sirohydrochlorin => Siroheme. Siroheme + 2 H+ <=> Fe2+ + Sirohydrochlorin (R02864, EC 4.99.1.4). Catalysed by uroporphyrin-III C-methyltransferase / precorrin-2 dehydrogenase / sirohydrochlorin ferrochelatase: cobA.

## Heme biosynthesis, bacteria, glutamyl-tRNA => coproporphyrin III => heme (module M00926, partly present)
1) L-Glutamyl-tRNA(Glu) => (S)-4-Amino-5-oxopentanoate. Reaction R04109 (hemA), as in step 2 of module M00121.
2) (S)-4-Amino-5-oxopentanoate => 5-Aminolevulinate. Reaction R02272.
3) 5-Aminolevulinate => Porphobilinogen. Reaction R00036 (hemB), as in step 4 of module M00121.
4) Porphobilinogen => Hydroxymethylbilane. Reaction R00084 (hemC), as in step 5 of module M00121.
5) Hydroxymethylbilane => Uroporphyrinogen III. Reaction R03165 (RDE2_33040, RDE2_36950), as in step 6 of module M00121.
6) Uroporphyrinogen III => Coproporphyrinogen III. Reaction R03197 (hemE), as in step 7 of module M00121.
7) Coproporphyrinogen III => Coproporphyrin III. Coproporphyrinogen III + 3 Oxygen <=> Coproporphyrin III + 3 Hydrogen peroxide (R04178, EC 1.3.3.15). Catalysed by protoporphyrinogen/coproporphyrinogen III oxidase: hemY.
8) Coproporphyrin III => Fe-coproporphyrin III. Fe-coproporphyrin III + 2 H+ <=> Coproporphyrin III + Fe2+ (R11329, EC 4.99.1.9). Catalysed by protoporphyrin/coproporphyrin ferrochelatase: hemH.
9) Fe-coproporphyrin III => Heme. Reaction R11522.

## Riboflavin biosynthesis, plants and bacteria, GTP => riboflavin/FMN/FAD (module M00125, partly present)
1) GTP => 2,5-Diamino-6-(5-phospho-D-ribosylamino)pyrimidin-4(3H)-one. GTP + 4 H2O <=> Formate + 2,5-Diamino-6-(5-phospho-D-ribosylamino)pyrimidin-4(3H)-one + 2 Orthophosphate (R00425, EC 3.5.4.25). Catalysed by 3,4-dihydroxy 2-butanone 4-phosphate synthase / GTP cyclohydrolase II: ribBA (RDE2_22030).
2) 2,5-Diamino-6-(5-phospho-D-ribosylamino)pyrimidin-4(3H)-one => 5-Amino-6-(5'-phosphoribosylamino)uracil. 2,5-Diamino-6-(5-phospho-D-ribosylamino)pyrimidin-4(3H)-one + H2O <=> 5-Amino-6-(5'-phosphoribosylamino)uracil + Ammonia (R03459, EC 3.5.4.26). Catalysed by diaminohydroxyphosphoribosylaminopyrimidine deaminase / 5-amino-6-(5-phosphoribosylamino)uracil reductase: RDE2_22010.
3) 5-Amino-6-(5'-phosphoribosylamino)uracil => 5-Amino-6-(5'-phospho-D-ribitylamino)uracil. 5-Amino-6-(5'-phospho-D-ribitylamino)uracil + NADP+ <=> 5-Amino-6-(5'-phosphoribosylamino)uracil + NADPH + H+ (R03458, EC 1.1.1.193). Catalysed by diaminohydroxyphosphoribosylaminopyrimidine deaminase / 5-amino-6-(5-phosphoribosylamino)uracil reductase: RDE2_22010.
4) 5-Amino-6-(5'-phospho-D-ribitylamino)uracil => 5-Amino-6-(1-D-ribitylamino)uracil. Reaction R07280.
5) New starting compound: D-Ribulose 5-phosphate => L-3,4-Dihydroxybutan-2-one 4-phosphate. D-Ribulose 5-phosphate <=> L-3,4-Dihydroxybutan-2-one 4-phosphate + Formate (R07281, EC 4.1.99.12). Catalysed by 3,4-dihydroxy 2-butanone 4-phosphate synthase / GTP cyclohydrolase II: ribBA.
6) 5-Amino-6-(1-D-ribitylamino)uracil + L-3,4-Dihydroxybutan-2-one 4-phosphate => 6,7-Dimethyl-8-(D-ribityl)lumazine. 5-Amino-6-(1-D-ribitylamino)uracil + L-3,4-Dihydroxybutan-2-one 4-phosphate <=> 6,7-Dimethyl-8-(D-ribityl)lumazine + 2 H2O + Orthophosphate (R04457, EC 2.5.1.78). Catalysed by 6,7-dimethyl-8-ribityllumazine synthase: ribE (RDE2_22040), ribH (RDE2_25960).
7) 6,7-Dimethyl-8-(D-ribityl)lumazine => Riboflavin. 2 6,7-Dimethyl-8-(D-ribityl)lumazine <=> Riboflavin + 5-Amino-6-(1-D-ribitylamino)uracil (R00066, EC 2.5.1.9). Catalysed by riboflavin synthase: RDE2_22020.
8) Riboflavin => FMN. Reaction R00549.
9) FMN => FAD. Reaction R00161.

## De novo pyrimidine biosynthesis, glutamine (+ PRPP) => UMP (module M00051, partly present)
1) L-Glutamine => Carbamoyl phosphate. 2 ATP + L-Glutamine + HCO3- + H2O <=> 2 ADP + Orthophosphate + L-Glutamate + Carbamoyl phosphate (R00575, EC 6.3.5.5). Catalysed by carbamoyl-phosphate synthase large subunit: carB (RDE2_21860); carbamoyl-phosphate synthase small subunit: carA (RDE2_21850).
2) Carbamoyl phosphate => N-Carbamoyl-L-aspartate. Carbamoyl phosphate + L-Aspartate <=> Orthophosphate + N-Carbamoyl-L-aspartate (R01397, EC 2.1.3.2). Catalysed by aspartate carbamoyltransferase catalytic subunit: pyrB (RDE2_21820).
3) N-Carbamoyl-L-aspartate => (S)-Dihydroorotate. (S)-Dihydroorotate + H2O <=> N-Carbamoyl-L-aspartate (R01993, EC 3.5.2.3). Catalysed by dihydroorotase: pyrC (RDE2_21830).
4) (S)-Dihydroorotate => Orotate. (S)-Dihydroorotate + Quinone <=> Orotate + Hydroquinone (R01868, EC 1.3.5.2). Catalysed by dihydroorotate dehydrogenase: pyrD (RDE2_22920).
5) Orotate + 5-Phospho-alpha-D-ribose 1-diphosphate => Orotidine 5'-phosphate. Orotidine 5'-phosphate + Diphosphate <=> Orotate + 5-Phospho-alpha-D-ribose 1-diphosphate (R01870, EC 2.4.2.10). Catalysed by orotate phosphoribosyltransferase: pyrE (RDE2_39790).
6) Orotidine 5'-phosphate => UMP. Orotidine 5'-phosphate <=> UMP + CO2 (R00965, EC 4.1.1.23). Catalysed by orotidine-5'-phosphate decarboxylase: pyrF (RDE2_21870).

## Menaquinone biosynthesis, chorismate (+ polyprenyl-PP) => menaquinol (module M00116, partly present)
1) Chorismate <=> Isochorismate. Reaction R01717.
2) Isochorismate => 2-Succinyl-5-enolpyruvyl-6-hydroxy-3-cyclohexene-1-carboxylate. Isochorismate + 2-Oxoglutarate <=> 2-Succinyl-5-enolpyruvyl-6-hydroxy-3-cyclohexene-1-carboxylate + CO2 (R08165, EC 2.2.1.9). Catalysed by 2-succinyl-5-enolpyruvyl-6-hydroxy-3-cyclohexene-1-carboxylate synthase: menD (RDE2_36600).
3) 2-Succinyl-5-enolpyruvyl-6-hydroxy-3-cyclohexene-1-carboxylate => (1R,6R)-6-Hydroxy-2-succinylcyclohexa-2,4-diene-1-carboxylate. Reaction R08166.
4) (1R,6R)-6-Hydroxy-2-succinylcyclohexa-2,4-diene-1-carboxylate => 2-Succinylbenzoate. 2-Succinylbenzoate + H2O <=> (1R,6R)-6-Hydroxy-2-succinylcyclohexa-2,4-diene-1-carboxylate (R04031, EC 4.2.1.113). Catalysed by o-succinylbenzoate synthase: menC (RDE2_36640).
5) 2-Succinylbenzoate => 2-Succinylbenzoyl-CoA. ATP + 2-Succinylbenzoate + CoA <=> AMP + Diphosphate + 2-Succinylbenzoyl-CoA (R04030, EC 6.2.1.26). Catalysed by o-succinylbenzoate---CoA ligase: RDE2_36730.
6) 2-Succinylbenzoyl-CoA => 1,4-Dihydroxy-2-naphthoyl-CoA. 2-Succinylbenzoyl-CoA <=> 1,4-Dihydroxy-2-naphthoyl-CoA + H2O (R07263, EC 4.1.3.36). Catalysed by naphthoate synthase: menB_1 (RDE2_36660), menB_2 (RDE2_47000).
7) 1,4-Dihydroxy-2-naphthoyl-CoA => 1,4-Dihydroxy-2-naphthoate. 1,4-Dihydroxy-2-naphthoyl-CoA + H2O <=> 1,4-Dihydroxy-2-naphthoate + CoA (R07262, EC 3.1.2.28). Catalysed by 1,4-dihydroxy-2-naphthoyl-CoA hydrolase: RDE2_27020.
8) 1,4-Dihydroxy-2-naphthoate + all-trans-Polyprenyl diphosphate => Demethylmenaquinol. all-trans-Polyprenyl diphosphate + 1,4-Dihydroxy-2-naphthoate <=> Demethylmenaquinol + Diphosphate + CO2 (R10757, EC 2.5.1.74). Catalysed by 1,4-dihydroxy-2-naphthoate polyprenyltransferase: menA (RDE2_36740).
9) Demethylmenaquinol => Menaquinol. Reaction R09736.

## Tetrahydrofolate biosynthesis, mediated by ribA and trpF, GTP => THF (module M00840, partly present)
1) GTP => 2,5-Diamino-6-(5-phospho-D-ribosylamino)pyrimidin-4(3H)-one. Reaction R00425 (ribBA), as in step 1 of module M00125.
2) 2,5-Diamino-6-(5-phospho-D-ribosylamino)pyrimidin-4(3H)-one => Dihydroneopterin phosphate. Reaction R11072.
3) Dihydroneopterin phosphate => 7,8-Dihydroneopterin. Reaction R04621.
4) 7,8-Dihydroneopterin => 6-(Hydroxymethyl)-7,8-dihydropterin. 7,8-Dihydroneopterin <=> Glycolaldehyde + 6-(Hydroxymethyl)-7,8-dihydropterin (R03504, EC 4.1.2.25). Catalysed by 7,8-dihydroneopterin aldolase/epimerase/oxygenase: folB (RDE2_04310).
5) 6-(Hydroxymethyl)-7,8-dihydropterin => 6-Hydroxymethyl-7,8-dihydropterin diphosphate. ATP + 6-(Hydroxymethyl)-7,8-dihydropterin <=> AMP + 6-Hydroxymethyl-7,8-dihydropterin diphosphate (R03503, EC 2.7.6.3). Catalysed by 2-amino-4-hydroxy-6-hydroxymethyldihydropteridine diphosphokinase: RDE2_04320.
6) From the product of step 4: 6-(Hydroxymethyl)-7,8-dihydropterin => Dihydropteroate. 6-(Hydroxymethyl)-7,8-dihydropterin + 4-Aminobenzoate <=> Dihydropteroate + H2O (R03066, EC 2.5.1.15). Catalysed by dihydropteroate synthase: folP (RDE2_04300).
7) From the product of step 5: 6-Hydroxymethyl-7,8-dihydropterin diphosphate => Dihydropteroate. 6-Hydroxymethyl-7,8-dihydropterin diphosphate + 4-Aminobenzoate <=> Diphosphate + Dihydropteroate (R03067, EC 2.5.1.15). Catalysed by dihydropteroate synthase: folP.
8) Dihydropteroate => Dihydrofolate. Reaction R02237.
9) Dihydrofolate <=> Tetrahydrofolate. Tetrahydrofolate + NAD+ <=> Dihydrofolate + NADH + H+ (R00936, EC 1.5.1.3). Catalysed by dihydrofolate reductase: folA (RDE2_10330). Alternatively: Tetrahydrofolate + NADP+ <=> Dihydrofolate + NADPH + H+ (R00939, EC 1.5.1.3). Catalysed by dihydrofolate reductase: folA.

## NAD biosynthesis, aspartate => quinolinate => NAD (module M00115, partly present)
1) L-Aspartate => Iminoaspartate. Reaction R00481 or R07410 or R07407.
2) Iminoaspartate => Quinolinate. Quinolinate + 2 H2O + Orthophosphate <=> Iminoaspartate + Glycerone phosphate (R04292, EC 2.5.1.72). Catalysed by quinolinate synthase: nadA (RDE2_29190).
3) Quinolinate => Nicotinate D-ribonucleotide. Nicotinate D-ribonucleotide + Diphosphate + CO2 <=> Quinolinate + 5-Phospho-alpha-D-ribose 1-diphosphate (R03348, EC 2.4.2.19). Catalysed by nicotinate-nucleotide pyrophosphorylase (carboxylating): nadC (RDE2_29170).
4) Nicotinate D-ribonucleotide => Deamino-NAD+. ATP + Nicotinate D-ribonucleotide <=> Diphosphate + Deamino-NAD+ (R03005, EC 2.7.7.18). Catalysed by nicotinate-nucleotide adenylyltransferase: nadD (RDE2_31450).
5) Deamino-NAD+ => NAD+. ATP + Deamino-NAD+ + Ammonia <=> AMP + Diphosphate + NAD+ (R00189, EC 6.3.1.5). Catalysed by NAD+ synthase: nadE (RDE2_32400).

## Pantothenate biosynthesis, valine/L-aspartate => pantothenate (module M00119, partly present)
1) L-Valine <=> 3-Methyl-2-oxobutanoic acid. L-Valine + 2-Oxoglutarate <=> 3-Methyl-2-oxobutanoic acid + L-Glutamate (R01214, EC 2.6.1.42). Catalysed by branched-chain amino acid aminotransferase: ilvE (RDE2_30320).
2) 3-Methyl-2-oxobutanoic acid => 2-Dehydropantoate. 5,10-Methylenetetrahydrofolate + 3-Methyl-2-oxobutanoic acid + H2O <=> Tetrahydrofolate + 2-Dehydropantoate (R01226, EC 2.1.2.11). Catalysed by 3-methyl-2-oxobutanoate hydroxymethyltransferase: panB (RDE2_30470).
3) 2-Dehydropantoate => (R)-Pantoate. Reaction R02472.
4) New starting compound: L-Aspartate => beta-Alanine. L-Aspartate <=> beta-Alanine + CO2 (R00489, EC 4.1.1.11). Catalysed by aspartate 1-decarboxylase: panD_1 (RDE2_04370), panD_2 (RDE2_11940).
5) (R)-Pantoate + beta-Alanine => Pantothenate. ATP + (R)-Pantoate + beta-Alanine <=> AMP + Diphosphate + Pantothenate (R02473, EC 6.3.2.1). Catalysed by pantoate--beta-alanine ligase: panC (RDE2_04360).

## C1-unit interconversion, prokaryotes (module M00140, partly present)
1) Tetrahydrofolate => 5,10-Methylenetetrahydrofolate. 5,10-Methylenetetrahydrofolate + Glycine + H2O <=> Tetrahydrofolate + L-Serine (R00945, EC 2.1.2.1). Catalysed by glycine hydroxymethyltransferase: glyA (RDE2_11920).
2) 5,10-Methylenetetrahydrofolate <=> 5,10-Methenyltetrahydrofolate. 5,10-Methylenetetrahydrofolate + NADP+ <=> 5,10-Methenyltetrahydrofolate + NADPH (R01220, EC 1.5.1.5). Catalysed by methylenetetrahydrofolate dehydrogenase (NADP+) / methenyltetrahydrofolate cyclohydrolase: folD (RDE2_34370).
3) 5,10-Methenyltetrahydrofolate <=> 10-Formyltetrahydrofolate. 5,10-Methenyltetrahydrofolate + H2O <=> 10-Formyltetrahydrofolate + H+ (R01655, EC 3.5.4.9). Catalysed by methylenetetrahydrofolate dehydrogenase (NADP+) / methenyltetrahydrofolate cyclohydrolase: folD.
4) 10-Formyltetrahydrofolate => Tetrahydrofolate. Reaction R00943.

## Molybdenum cofactor biosynthesis, GTP => molybdenum cofactor (module M00880, partly present)
1) GTP => (8S)-3',8-Cyclo-7,8-dihydroguanosine 5'-triphosphate. GTP + S-Adenosyl-L-methionine + Reduced acceptor <=> (8S)-3',8-Cyclo-7,8-dihydroguanosine 5'-triphosphate + 5'-Deoxyadenosine + L-Methionine + Acceptor (R09394, EC 4.1.99.22). Catalysed by GTP 3',8-cyclase: moaA (RDE2_32420).
2) (8S)-3',8-Cyclo-7,8-dihydroguanosine 5'-triphosphate => Precursor Z. (8S)-3',8-Cyclo-7,8-dihydroguanosine 5'-triphosphate + H2O <=> Precursor Z + Diphosphate (R11372, EC 4.6.1.17). Catalysed by cyclic pyranopterin monophosphate synthase: moaCB (RDE2_32440).
3) Precursor Z => Molybdopterin. Precursor Z + 2 Thiocarboxy-[sulfur-carrier protein] <=> Molybdopterin + 2 Sulfur-carrier protein (R09395, EC 2.8.1.12). Catalysed by molybdopterin synthase catalytic subunit: RDE2_32450.
4) Molybdopterin => Adenylated molybdopterin. Reaction R09726.
5) Adenylated molybdopterin => Molybdoenzyme molybdenum cofactor. Reaction R09735.

## Further reactions
- Cobalt-sirohydrochlorin => Cobalt-factor III. Cobalt-sirohydrochlorin + S-Adenosyl-L-methionine <=> Cobalt-factor III + S-Adenosyl-L-homocysteine (R05808, EC 2.1.1.151). Catalysed by precorrin-2 C20-methyltransferase / precorrin-3B C17-methyltransferase: cobI.
- Cobalt-precorrin 4 => Cobalt-precorrin 5A. Cobalt-precorrin 4 + S-Adenosyl-L-methionine <=> Cobalt-precorrin 5A + S-Adenosyl-L-homocysteine (R05810, EC 2.1.1.271). Catalysed by precorrin-4/cobalt-precorrin-4 C11-methyltransferase: cobM.
- Cobalt-precorrin 6 => Cobalt-dihydro-precorrin 6. Cobalt-precorrin 6 + NADH + H+ <=> Cobalt-dihydro-precorrin 6 + NAD+ (R05812, EC 1.3.1.106). Catalysed by precorrin-6A/cobalt-precorrin-6A reductase: cobK.
- Cobalt-dihydro-precorrin 6 => Cobalt-precorrin 7. Cobalt-dihydro-precorrin 6 + S-Adenosyl-L-methionine <=> Cobalt-precorrin 7 + S-Adenosyl-L-homocysteine + CO2 (R07774, EC 2.1.1.196). Catalysed by precorrin-6B C5,15-methyltransferase / cobalt-precorrin-6B C5,C15-methyltransferase: cobL.
- Cobalt-precorrin 7 => Cobalt-precorrin 8. Cobalt-precorrin 7 + S-Adenosyl-L-methionine <=> Cobalt-precorrin 8 + S-Adenosyl-L-homocysteine (R07775, EC 2.1.1.289). Catalysed by precorrin-6B C5,15-methyltransferase / cobalt-precorrin-6B C5,C15-methyltransferase: cobL.
- Cobalt-precorrin 8 <=> Cobyrinate (R05814, EC 5.4.99.60). Catalysed by precorrin-8X/cobalt-precorrin-8 methylmutase: cobH.
- Cobyrinate => Cob(II)yrinate a,c diamide. Cobyrinate + 2 L-Glutamine + 2 ATP + 2 H2O <=> Cob(II)yrinate a,c diamide + 2 L-Glutamate + 2 ADP + 2 Orthophosphate (R05815, EC 6.3.5.11). Catalysed by cobyrinic acid a,c-diamide synthase: RDE2_39540.
- 1-Deoxy-D-xylulose 5-phosphate + Iminoglycine + Thiocarboxy-[sulfur-carrier protein] => 2-[(2R,5Z)-2-Carboxy-4-methylthiazol-5(2H)-ylidene]ethyl phosphate. 1-Deoxy-D-xylulose 5-phosphate + Iminoglycine + Thiocarboxy-[sulfur-carrier protein] <=> 2-[(2R,5Z)-2-Carboxy-4-methylthiazol-5(2H)-ylidene]ethyl phosphate + Sulfur-carrier protein + 2 H2O (R10247, EC 2.8.1.10). Catalysed by thiazole synthase: thiG (RDE2_38550).
- Aminoimidazole ribotide => 4-Amino-2-methyl-5-(phosphooxymethyl)pyrimidine. Aminoimidazole ribotide + S-Adenosyl-L-methionine <=> 4-Amino-2-methyl-5-(phosphooxymethyl)pyrimidine + 5'-Deoxyadenosine + L-Methionine + Formate + CO (R03472, EC 4.1.99.17). Catalysed by phosphomethylpyrimidine synthase: thiC (RDE2_45970).
- Thiamin monophosphate => Thiamin diphosphate. ATP + Thiamin monophosphate <=> ADP + Thiamin diphosphate (R00617, EC 2.7.4.16). Catalysed by thiamine-monophosphate kinase: thiL (RDE2_18790).
- Glycine => Iminoglycine. Glycine + Oxygen <=> Iminoglycine + Hydrogen peroxide (R07463, EC 1.4.3.19). Catalysed by glycine oxidase: thiO (RDE2_38570).
- D-Mannose 1-phosphate => GDP-mannose. GTP + D-Mannose 1-phosphate <=> Diphosphate + GDP-mannose (R00885, EC 2.7.7.13). Catalysed by mannose-1-phosphate guanylyltransferase: RDE2_33580.
- UDP-glucose => UDP-glucuronate. UDP-glucose + H2O + 2 NAD+ <=> UDP-glucuronate + 2 NADH + 2 H+ (R00286, EC 1.1.1.22). Catalysed by UDPglucose 6-dehydrogenase: RDE2_40390.
- 2-Oxo-3-hydroxy-4-phosphobutanoate <=> O-Phospho-4-hydroxy-L-threonine. O-Phospho-4-hydroxy-L-threonine + 2-Oxoglutarate <=> 2-Oxo-3-hydroxy-4-phosphobutanoate + L-Glutamate (R05085, EC 2.6.1.52). Catalysed by phosphoserine aminotransferase: serC (RDE2_09240).
- Pyridoxine phosphate => Pyridoxal phosphate. Pyridoxine phosphate + Oxygen <=> Hydrogen peroxide + Pyridoxal phosphate (R00278, EC 1.4.3.5). Catalysed by pyridoxamine 5'-phosphate oxidase: pdxH_1 (RDE2_09260), pdxH_2 (RDE2_11190).
- Pantetheine 4'-phosphate => Dephospho-CoA. ATP + Pantetheine 4'-phosphate <=> Diphosphate + Dephospho-CoA (R03035, EC 2.7.7.3). Catalysed by pantetheine-phosphate adenylyltransferase: coaD (RDE2_18880).
- (2S)-Lactyl-2-diphospho-5'-guanosine + 7,8-Didemethyl-8-hydroxy-5-deazariboflavin => Coenzyme F420-0. 7,8-Didemethyl-8-hydroxy-5-deazariboflavin + (2S)-Lactyl-2-diphospho-5'-guanosine <=> Coenzyme F420-0 + GMP (R09398, EC 2.7.8.28). Catalysed by LPPG:FO 2-phospho-L-lactate transferase: cofD (RDE2_33540).
- (2R)-O-Phospho-3-sulfolactate => (2R)-3-Sulfolactate. (2R)-O-Phospho-3-sulfolactate + H2O <=> (2R)-3-Sulfolactate + Orthophosphate (R05789, EC 3.1.3.71). Catalysed by 2-phosphosulfolactate phosphatase: RDE2_23720.
- Pantothenate => D-4'-Phosphopantothenate. ATP + Pantothenate <=> ADP + D-4'-Phosphopantothenate (R03018, EC 2.7.1.33). Catalysed by type I pantothenate kinase: coaA (RDE2_11900); type III pantothenate kinase: coaX (RDE2_04380).
- 3-Aminopropanal => beta-Alanine. 3-Aminopropanal + NAD+ + H2O <=> beta-Alanine + NADH + H+ (R00904, EC 1.2.1.3). Catalysed by aldehyde dehydrogenase (NAD+): aldA (RDE2_08210).
- 8-Amino-7-(carboxyamino)nonanoate => Dethiobiotin. 8-Amino-7-(carboxyamino)nonanoate + ATP <=> Dethiobiotin + ADP + Orthophosphate (R12934, EC 6.3.3.3). Catalysed by dethiobiotin synthetase: bioD.
- L-Glutamate => gamma-L-Glutamyl-L-cysteine. ATP + L-Glutamate + L-Cysteine <=> ADP + Orthophosphate + gamma-L-Glutamyl-L-cysteine (R00894, EC 6.3.2.2). Catalysed by glutamate---cysteine ligase: gshA (RDE2_11270).
- D-Ribose 5-phosphate + D-Glyceraldehyde 3-phosphate + L-Glutamine => Pyridoxal phosphate. D-Ribose 5-phosphate + D-Glyceraldehyde 3-phosphate + L-Glutamine <=> Pyridoxal phosphate + L-Glutamate + 3 H2O + Orthophosphate (R10089, EC 4.3.3.6). Catalysed by pyridoxal 5'-phosphate synthase pdxS subunit: pdxS (RDE2_21210); pyridoxal 5'-phosphate synthase pdxT subunit: pdxT (RDE2_21250).
- Chorismate => 4-Amino-4-deoxychorismate. Chorismate + L-Glutamine <=> 4-Amino-4-deoxychorismate + L-Glutamate (R01716, EC 2.6.1.85). Catalysed by para-aminobenzoate synthetase component II: RDE2_00400; para-aminobenzoate synthetase component I: pabB (RDE2_10970); para-aminobenzoate synthetase: RDE2_26560.
- 4-Amino-4-deoxychorismate => 4-Aminobenzoate. 4-Amino-4-deoxychorismate <=> 4-Aminobenzoate + Pyruvate (R05553, EC 4.1.3.38). Catalysed by 4-amino-4-deoxychorismate lyase: RDE2_07020.
- Phylloquinone => Phylloquinol. Phylloquinone + NADH + H+ <=> Phylloquinol + NAD+ (R03816, EC 1.6.5.2). Catalysed by NAD(P)H dehydrogenase (quinone): RDE2_35880; NAD(P)H dehydrogenase (quinone): RDE2_25870.
- Heme => Heme O. Heme + H2O + trans,trans-Farnesyl diphosphate <=> Heme O + Diphosphate (R07411, EC 2.5.1.141). Catalysed by heme o synthase: ctaB (RDE2_22270).
- GTP => 7,8-Dihydroneopterin 3'-triphosphate. GTP + H2O <=> 7,8-Dihydroneopterin 3'-triphosphate + Formate (R00424, EC 3.5.4.16). Catalysed by GTP cyclohydrolase IA: folE (RDE2_04290).
- Menaquinone => Menaquinol. Menaquinone + H+ + NADH <=> Menaquinol + NAD+ (R02964, EC 1.6.5.2). Catalysed by NAD(P)H dehydrogenase (quinone): RDE2_35880; NAD(P)H dehydrogenase (quinone): RDE2_25870.
- NAD+ => NADP+. ATP + NAD+ <=> ADP + NADP+ (R00104, EC 2.7.1.23). Catalysed by NAD+ kinase: ppnK (RDE2_27470).
- Dihydrofolate <=> Folate. Dihydrofolate + NAD+ <=> Folate + NADH + H+ (R02235, EC 1.5.1.3). Catalysed by dihydrofolate reductase: folA.
- Folate => Tetrahydrofolate. Tetrahydrofolate + 2 NAD+ <=> Folate + 2 NADH + 2 H+ (R00937, EC 1.5.1.3). Catalysed by dihydrofolate reductase: folA.
- Folate => Tetrahydrofolate. Tetrahydrofolate + 2 NADP+ <=> Folate + 2 NADPH + 2 H+ (R00940, EC 1.5.1.3). Catalysed by dihydrofolate reductase: folA.
- Dihydrofolate <=> Folate. Dihydrofolate + NADP+ <=> Folate + NADPH + H+ (R02236, EC 1.5.1.3). Catalysed by dihydrofolate reductase: folA.
- 5-(2-Hydroxyethyl)-4-methylthiazole => 4-Methyl-5-(2-phosphooxyethyl)thiazole. ATP + 5-(2-Hydroxyethyl)-4-methylthiazole <=> ADP + 4-Methyl-5-(2-phosphooxyethyl)thiazole (R04448, EC 2.7.1.50). Catalysed by hydroxyethylthiazole kinase: thiM (RDE2_02960).
- Enzyme N6-(dihydrolipoyl)lysine <=> Enzyme N6-(lipoyl)lysine. Enzyme N6-(dihydrolipoyl)lysine + NAD+ <=> Enzyme N6-(lipoyl)lysine + NADH + H+ (R07618, EC 1.8.1.4). Catalysed by dihydrolipoyl dehydrogenase: RDE2_38010.
- Pyridoxal <=> Pyridoxal phosphate. ATP + Pyridoxal <=> ADP + Pyridoxal phosphate (R00174, EC 2.7.1.35). Catalysed by pyridoxine kinase: RDE2_18570.
- L-Methionine => S-Adenosyl-L-methionine. Orthophosphate + Diphosphate + S-Adenosyl-L-methionine <=> ATP + L-Methionine + H2O (R00177, EC 2.5.1.6). Catalysed by S-adenosylmethionine synthetase: metK (RDE2_21920).
- Nicotinamide => Nicotinate. Nicotinamide + H2O <=> Nicotinate + Ammonia (R01268, EC 3.5.1.19). Catalysed by nicotinamidase/pyrazinamidase: pncA (RDE2_17500).
- Nicotinate => Nicotinate D-ribonucleotide. Nicotinate D-ribonucleotide + Diphosphate + ADP + Orthophosphate <=> Nicotinate + 5-Phospho-alpha-D-ribose 1-diphosphate + ATP + H2O + H+ (R01724, EC 6.3.4.21). Catalysed by nicotinate phosphoribosyltransferase: pncB (RDE2_17510).
- Cob(I)alamin => Cobamide coenzyme. ATP + Cob(I)alamin <=> Triphosphate + Cobamide coenzyme (R01492, EC 2.5.1.17). Catalysed by cob(I)alamin adenosyltransferase: RDE2_17270; cob(I)alamin adenosyltransferase: cobO.
- Pyridoxine <=> Pyridoxine phosphate. ATP + Pyridoxine <=> ADP + Pyridoxine phosphate (R01909, EC 2.7.1.35). Catalysed by pyridoxine kinase: RDE2_18570.
- Reduced FMN => Dimethylbenzimidazole. Reduced FMN + Oxygen <=> Dimethylbenzimidazole + D-Erythrose 4-phosphate + H2O (R09083, EC 1.13.11.79). Catalysed by 5,6-dimethylbenzimidazole synthase: RDE2_06770.
- 7,8-Dihydrobiopterin => Tetrahydrobiopterin. Tetrahydrobiopterin + NADP+ <=> 7,8-Dihydrobiopterin + NADPH + H+ (R11765, EC 1.5.1.3). Catalysed by dihydrofolate reductase: folA.

## Modules complete in this genome
- Adenine ribonucleotide biosynthesis, IMP => ADP,ATP (M00049)
- Pyrimidine ribonucleotide biosynthesis, UMP => UDP/UTP,CDP/CTP (M00052)
- Coenzyme A biosynthesis, pantothenate => CoA (M00120)
- Cobalamin biosynthesis, cobyrinate a,c-diamide => cobalamin (M00122)
- Biotin biosynthesis, pimeloyl-ACP/CoA => biotin (M00123)
- Lipoic acid biosynthesis, plants and bacteria, octanoyl-ACP => dihydrolipoyl-E2/H (M00881)
- Pyridoxal phosphate biosynthesis, R5P + glyceraldehyde-3P + glutamine => pyridoxal-P (M00916)
